AGORA2 Bacillus pseudomycoides Rock3 17: Glycolysis/gluconeogenesis
Organism: Bacillus pseudomycoides Rock3 17
35 reactions and 40 genes.

- H2O + Salicin 6-phosphate => 2-(Hydroxymethyl)phenol + D-Glucose 6-phosphate in the cytosol. 6-phospho-beta-glucosidase (EC 3.2.1.86), encoded by Bacillus_pseudomycoides_Rock3_17__.RAST.CDS.4577.
- D-Glucose 6-phosphate <=> beta-D-glucose 6-phosphate in the cytosol. alpha-D-Glucose 6-phosphate ketol-isomerase (EC 5.3.1.9), encoded by Bacillus_pseudomycoides_Rock3_17__.RAST.CDS.4446.
- beta-D-glucose 6-phosphate <=> D-Fructose 6-phosphate in the cytosol. beta-D-Glucose 6-phosphate ketol-isomerase (EC 5.3.1.9), encoded by Bacillus_pseudomycoides_Rock3_17__.RAST.CDS.4446.
- ATP + D-Fructose 6-phosphate => ADP + D-Fructose 1,6-bisphosphate + H+ in the cytosol. Phosphofructokinase (EC 2.7.1.11), encoded by 526999.3.5429_22.peg.
- D-Fructose 1,6-bisphosphate <=> Dihydroxyacetone phosphate + Glyceraldehyde 3-phosphate in the cytosol. Fructose-Bisphosphate Aldolase (EC 4.1.2.13), encoded by 526999.3.412_5.peg.
- Dihydroxyacetone phosphate <=> Glyceraldehyde 3-phosphate in the cytosol. Triose-Phosphate Isomerase (EC 5.3.1.1), encoded by 526999.3.230_45.peg.
- Glyceraldehyde 3-phosphate + H2O + NADP+ => 3-Phospho-D-glycerate + 2 H+ + NADPH in the cytosol. glyceraldehyde-3-phosphate dehydrogenase (NADP+) irreversible, encoded by Bacillus_pseudomycoides_Rock3_17__.RAST.CDS.769.
- 3-Phospho-D-glycerate + ATP <=> 3-Phospho-D-glyceroyl phosphate + ADP in the cytosol. Phosphoglycerate Kinase (EC 2.7.2.3), encoded by 526999.3.229_30.peg.
- Glyceraldehyde 3-phosphate + NAD+ + phosphate <=> 3-Phospho-D-glyceroyl phosphate + H+ + NADH in the cytosol. Glyceraldehyde-3-Phosphate Dehydrogenase (EC 1.2.1.12, 1.2.1.59), encoded by 526999.3.228_11.peg.
- Glyceraldehyde 3-phosphate + NADP+ + phosphate <=> 3-Phospho-D-glyceroyl phosphate + H+ + NADPH in the cytosol. D-Glyceraldehyde-3-phosphate:NADP+ oxidoreductase(phosphorylating) (EC 1.2.1.13, 1.2.1.59), encoded by 526999.3.1571_12.peg or 526999.3.2161_12.peg or 526999.3.5446_15.peg.
- D-Glycerate 2-phosphate <=> 3-Phospho-D-glycerate in the cytosol. Phosphoglycerate Mutase (EC 5.4.2.1, 5.4.2.11, 5.4.2.12), encoded by 526999.3.231_34.peg or 526999.3.3457_33.peg.
- D-Fructose 1,6-bisphosphate + H2O => D-Fructose 6-phosphate + phosphate in the cytosol. Fructose-Bisphosphatase (EC 3.1.3.11), encoded by 526999.3.409_10.peg or 526999.3.5665_10.peg.
- D-Glucose 6-phosphate <=> D-Fructose 6-phosphate in the cytosol. Glucose-6-Phosphate Isomerase (EC 5.3.1.9), encoded by 526999.3.5738_27.peg.
- D-Glucose 1-phosphate <=> D-Glucose 6-phosphate in the cytosol. Phosphoglucomutase (EC 5.4.2.2, 5.4.2.5, 5.4.2.8), no gene assigned.
- H2O + Salicin 6-phosphate => 2-(Hydroxymethyl)phenol + beta-D-glucose 6-phosphate in the cytosol. Salicin 6 phosphate glucohydrolase (EC 3.2.1.86), encoded by Bacillus_pseudomycoides_Rock3_17__.RAST.CDS.4577.
- Arbutin 6-phosphate + H2O => D-Glucose 6-phosphate + Hydroquinone in the cytosol. Arbutin 6-phosphate glucohydrolase (EC 3.2.1.86), encoded by Bacillus_pseudomycoides_Rock3_17__.RAST.CDS.4577.
- Arbutin 6-phosphate + H2O => beta-D-glucose 6-phosphate + Hydroquinone in the cytosol. Arbutin 6-phosphate glucohydrolase (EC 3.2.1.86), encoded by Bacillus_pseudomycoides_Rock3_17__.RAST.CDS.4577.
- Ethanol + NAD+ <=> Acetaldehyde + H+ + NADH in the cytosol. alcohol dehydrogenase (ethanol) (EC 1.1.1.1, 1.1.1.71), encoded by Bacillus_pseudomycoides_Rock3_17__.RAST.CDS.4159 or Bacillus_pseudomycoides_Rock3_17__.RAST.CDS.3857.
- Acetaldehyde + H2O + NAD+ => Acetate + 2 H+ + NADH in the cytosol. Aldehyde Dehydrogenase (Acetaldehyde, NAD) (EC 1.2.1.3, 1.2.1.5), encoded by Bacillus_pseudomycoides_Rock3_17__.RAST.CDS.2963 or Bacillus_pseudomycoides_Rock3_17__.RAST.CDS.6120 or Bacillus_pseudomycoides_Rock3_17__.RAST.CDS.1257.
- Acetate + ATP + CoA => Acetyl-CoA + AMP + Diphosphate in the cytosol. Acetyl Coenzyme A Synthetase (EC 6.2.1.1), encoded by Bacillus_pseudomycoides_Rock3_17__.RAST.CDS.4062.
- S-Acetyldihydrolipoamide + CoA <=> Acetyl-CoA + dihydrolipoamide in the cytosol. pyruvate dehydrogenase (dihydrolipoamide) reversible (EC 2.3.1.12), encoded by Bacillus_pseudomycoides_Rock3_17__.RAST.CDS.3518.
- dihydrolipoamide + NAD+ => H+ + lipoamide + NADH in the cytosol. pyruvate dehydrogenase (dihydrolipoamide dehydrogenase) (EC 1.8.1.4), encoded by Bacillus_pseudomycoides_Rock3_17__.RAST.CDS.3650 or Bacillus_pseudomycoides_Rock3_17__.RAST.CDS.3519 or Bacillus_pseudomycoides_Rock3_17__.RAST.CDS.2361.
- Acetaldehyde + Thiamine diphosphate <=> Hydroxy ethyl Thiamin diphosphate in the cytosol. Thiamin diphosphate carboxylase, encoded by Bacillus_pseudomycoides_Rock3_17__.RAST.CDS.1922.
- D-Glyceraldehyde + H2O + NAD+ => D-glycerate + 2 H+ + NADH in the cytosol. aldehyde dehydrogenase D glyceraldehyde NAD, encoded by Bacillus_pseudomycoides_Rock3_17__.RAST.CDS.2963 or Bacillus_pseudomycoides_Rock3_17__.RAST.CDS.6120 or Bacillus_pseudomycoides_Rock3_17__.RAST.CDS.1257.
- 6-Phospho-beta-D-glucosyl-(1,4)-D-glucose + H2O => D-Glucose 6-phosphate + D-glucose in the cytosol. 6-phospho-beta-glucosidase (EC 3.2.1.86), encoded by Bacillus_pseudomycoides_Rock3_17__.RAST.CDS.4577.
- beta D-glucose <=> D-glucose in the cytosol. aldose 1-epimerase (glucose), reversible (EC 5.1.3.3), encoded by Bacillus_pseudomycoides_Rock3_17__.RAST.CDS.4355.
- ATP + D-glucose => ADP + D-Glucose 6-phosphate + H+ in the cytosol. Hexokinase (D-Glucose:ATP) (EC 2.7.1.1, 2.7.1.2), encoded by Bacillus_pseudomycoides_Rock3_17__.RAST.CDS.3758.
- D-Glycerate 2-phosphate <=> H2O + Phosphoenolpyruvate in the cytosol. Enolase (EC 4.2.1.11), encoded by 526999.3.232_3.peg.
- ADP + H+ + Phosphoenolpyruvate => ATP + Pyruvate in the cytosol. Pyruvate Kinase (EC 2.7.1.40), encoded by 526999.3.4444_36.peg or 526999.3.5430_36.peg.
- L-lactate + NAD+ <=> H+ + NADH + Pyruvate in the cytosol. L-Lactate Dehydrogenase (EC 1.1.1.27), encoded by Bacillus_pseudomycoides_Rock3_17__.RAST.CDS.1697 or Bacillus_pseudomycoides_Rock3_17__.RAST.CDS.4284 or Bacillus_pseudomycoides_Rock3_17__.RAST.CDS.4485.
- ATP + H2O + Pyruvate => AMP + 2 H+ + Phosphoenolpyruvate + phosphate in the cytosol. phosphoenolpyruvate synthase (EC 2.7.9.2), encoded by Bacillus_pseudomycoides_Rock3_17__.RAST.CDS.5329.
- ATP + D-Fructose 1-phosphate => ADP + D-Fructose 1,6-bisphosphate + H+ in the cytosol. fructose-1-phosphate kinase (EC 2.7.1.56), encoded by unknown gene and Bacillus_pseudomycoides_Rock3_17__.RAST.CDS.3158.
- ATP + D-Glucose 1-phosphate + H+ => ADP alpha-D-glucoside(2-) + Diphosphate in the cytosol. glucose-1-phosphate adenylyltransferase (EC 2.7.7.27), encoded by Bacillus_pseudomycoides_Rock3_17__.RAST.CDS.4288 and Bacillus_pseudomycoides_Rock3_17__.RAST.CDS.4289.
- ATP + beta D-glucose => ADP + beta-D-glucose 6-phosphate + H+ in the cytosol. ATPD-glucose 6-phosphotransferase (EC 2.7.1.1), encoded by Bacillus_pseudomycoides_Rock3_17__.RAST.CDS.3758.
- ATP + D-Tagatose 6-phosphate => ADP + H+ + D-Tagatose 1,6-biphosphate in the cytosol. Phosphofructokinase (EC 2.7.1.11), encoded by (unknown gene and Bacillus_pseudomycoides_Rock3_17__.RAST.CDS.3158) or Bacillus_pseudomycoides_Rock3_17__.RAST.CDS.4131.

Genes: Bacillus_pseudomycoides_Rock3_17__.RAST.CDS.4577, Bacillus_pseudomycoides_Rock3_17__.RAST.CDS.4062, Bacillus_pseudomycoides_Rock3_17__.RAST.CDS.4159, Bacillus_pseudomycoides_Rock3_17__.RAST.CDS.3857, Bacillus_pseudomycoides_Rock3_17__.RAST.CDS.2963, Bacillus_pseudomycoides_Rock3_17__.RAST.CDS.6120, Bacillus_pseudomycoides_Rock3_17__.RAST.CDS.1257, Bacillus_pseudomycoides_Rock3_17__.RAST.CDS.769, 526999.3.232_3.peg, 526999.3.412_5.peg, 526999.3.409_10.peg, 526999.3.5665_10.peg, Bacillus_pseudomycoides_Rock3_17__.RAST.CDS.3158, Bacillus_pseudomycoides_Rock3_17__.RAST.CDS.4446, Bacillus_pseudomycoides_Rock3_17__.RAST.CDS.4355, 526999.3.228_11.peg, 526999.3.1571_12.peg, 526999.3.2161_12.peg, 526999.3.5446_15.peg, Bacillus_pseudomycoides_Rock3_17__.RAST.CDS.4288, Bacillus_pseudomycoides_Rock3_17__.RAST.CDS.4289, Bacillus_pseudomycoides_Rock3_17__.RAST.CDS.3758, Bacillus_pseudomycoides_Rock3_17__.RAST.CDS.1697, Bacillus_pseudomycoides_Rock3_17__.RAST.CDS.4284, Bacillus_pseudomycoides_Rock3_17__.RAST.CDS.4485, Bacillus_pseudomycoides_Rock3_17__.RAST.CDS.3518, Bacillus_pseudomycoides_Rock3_17__.RAST.CDS.3650, Bacillus_pseudomycoides_Rock3_17__.RAST.CDS.3519, Bacillus_pseudomycoides_Rock3_17__.RAST.CDS.2361, 526999.3.5429_22.peg, Bacillus_pseudomycoides_Rock3_17__.RAST.CDS.4131, 526999.3.5738_27.peg, 526999.3.229_30.peg, 526999.3.231_34.peg, 526999.3.3457_33.peg, Bacillus_pseudomycoides_Rock3_17__.RAST.CDS.5329, 526999.3.4444_36.peg, 526999.3.5430_36.peg, Bacillus_pseudomycoides_Rock3_17__.RAST.CDS.1922, 526999.3.230_45.peg